One subsystem of output_orthofinder_from_CFT073 (PaulineGHG/aucomana), a genome-scale metabolic model of an organism or community that the file does not name: 7 reactions and 6 genes.

- H+ + 2-C-methyl-D-erythritol 4-phosphate + CTP -> 4-(cytidine 5'-diphospho)-2-C-methyl-D-erythritol + diphosphate in the cytosol. 2-C-methyl-D-erythritol 4-phosphate cytidylyltransferase, encoded by LF82_1127.
- 4-(cytidine 5'-diphospho)-2-C-methyl-D-erythritol + ATP -> H+ + 2-phospho-4-(cytidine 5'-diphospho)-2-C-methyl-D-erythritol + ADP in the cytosol. 4-diphosphocytidyl-2-C-methyl-D-erythritol kinase, encoded by LF82_1128.
- 2-phospho-4-(cytidine 5'-diphospho)-2-C-methyl-D-erythritol -> 2-C-methyl-D-erythritol-2,4-cyclodiphosphate + CMP in the cytosol. 2-C-methyl-D-erythritol 2,4-cyclodiphosphate synthase, encoded by LF82_1129.
- H+ + pyruvate + D-glyceraldehyde 3-phosphate -> 1-deoxy-D-xylulose 5-phosphate + CO2 in the cytosol. 1-deoxy-D-xylulose 5-phosphate synthase, encoded by LF82_0536.
- (E)-4-hydroxy-3-methylbut-2-en-1-yl diphosphate + 2 a reduced ferredoxin [iron-sulfur] cluster + 2 H+ -> isopentenyl diphosphate + 2 an oxidized ferredoxin [iron-sulfur] cluster + H2O in the cytosol. IspH protein, encoded by LF82_1131.
- isopentenyl diphosphate <-> prenyl diphosphate in the cytosol. Isopentenyl-diphosphate delta-isomerase, encoded by LF82_1088.
- (E)-4-hydroxy-3-methylbut-2-en-1-yl diphosphate + 2 a reduced ferredoxin [iron-sulfur] cluster + 2 H+ -> prenyl diphosphate + 2 an oxidized ferredoxin [iron-sulfur] cluster + H2O in the cytosol. IspH protein, encoded by LF82_1131.

Genes: LF82_1128, LF82_1127, LF82_0536, LF82_1088, LF82_1131, LF82_1129

Subsystem: methylerythritol phosphate pathway II